Fatty acid oxidation in Salmonella enterica subsp enterica serovar Hartford str 06 0676
Subsystem of AGORA2 Salmonella enterica subsp enterica serovar Hartford str 06 0676, a genome-scale metabolic model of Salmonella enterica subsp enterica serovar Hartford str 06 0676, version 2.01. It holds 21 reactions and 20 genes.

1. acetyl-CoA C-acyltransferase (butanoyl-CoA) (r), EC 2.3.1.16
   Acetyl-CoA + Butanoyl-CoA <=> 3-Oxohexanoyl-CoA + CoA  (cytosol)
   Genes: (B387_RS0106580 or WP_001248129.1 or B387_RS0119740 or WP_000438778.1) or (B387_RS0119740 or WP_000665980.1 or B387_RS0110290 or B387_RS0106580)

2. acetyl-CoA C-acyltransferase (hexanoyl-CoA) (r), EC 2.3.1.16
   Acetyl-CoA + Hexanoyl-CoA (n-C6:0CoA) <=> 3-Oxooctanoyl-CoA + CoA  (cytosol)
   Genes: B387_RS0106580 or WP_000438778.1 or B387_RS0119740 or WP_001248129.1

3. acetyl-CoA C-acyltransferase (octanoyl-CoA) (r), EC 2.3.1.16
   Acetyl-CoA + Octanoyl-CoA (n-C8:0CoA) <=> 3-Oxodecanoyl-CoA + CoA  (cytosol)
   Genes: WP_001248129.1 or B387_RS0119740 or WP_000438778.1 or B387_RS0106580

4. acetyl-CoA C-acyltransferase (decanoyl-CoA) (r), EC 2.3.1.16
   Acetyl-CoA + Decanoyl-CoA (n-C10:0CoA) <=> 3-Oxododecanoyl-CoA + CoA  (cytosol)
   Genes: WP_001248129.1 or B387_RS0119740 or WP_000438778.1 or B387_RS0106580

5. acetyl-CoA C-acyltransferase (dodecanoyl-CoA) (r), EC 2.3.1.16
   Acetyl-CoA + Dodecanoyl-CoA (n-C12:0CoA) <=> 3-Oxotetradecanoyl-CoA + CoA  (cytosol)
   Genes: WP_001248129.1 or B387_RS0119740 or WP_000438778.1 or B387_RS0106580

6. acetyl-CoA C-acyltransferase (tetradecanoyl-CoA) (r), EC 2.3.1.16
   Acetyl-CoA + Tetradecanoyl-CoA (n-C14:0CoA) <=> 3-oxopalmitoyl-CoA(4-) + CoA  (cytosol)
   Genes: B387_RS0106580 or WP_001248129.1 or WP_000438778.1 or B387_RS0119740

7. O-Acylcarnitine acylhydrolase
   H2O + O-Acylcarnitine <=> R total + L-Carnitine + H+  (cytosol)
   Genes: B387_RS0109840 or WP_000815468.1

8. crotonobetainyl-CoA: carnitine CoA transferase, EC 2.8.3.21
   L-Carnitine + crotonobetainyl-CoA <=> L-Carnitinyl-CoA + crotonobetaine  (cytosol)
   Genes: B387_RS0113285

9. Butyrobetainyl-CoA conversion to crotonobetainyl-CoA
   gamma-butyrobetainyl-CoA + NAD+ <=> crotonobetainyl-CoA + H+ + NADH  (cytosol)

10. Acylcoa Hydrolase, Cis, Cis-11, 14-Eicosadienoyl Coenzyme A
   cis,cis-11,14-eicosadienoyl-CoA + H2O => CoA + Cis,Cis-11,14-Eicosadienoic Acid + H+  (cytosol)
   Genes: B387_RS0112265 or WP_000425487.1

11. (13Z,16Z)-Docosadi-13,16-enoyl-CoA hydrolase
   (13Z,16Z)-Docosadi-13,16-enoyl-CoA + H2O <=> CoA + 13,16-Docosadienoic acid + 2 H+  (cytosol)
   Genes: B387_RS0112265 or WP_000425487.1

12. fatty-acyl-ACP hydrolase, EC 3.1.2.21
   H2O + Octanoyl-ACP (n-C8:0ACP) => acyl carrier protein + H+ + octanoate (n-C8:0)  (cytosol)
   Genes: WP_000425487.1 or B387_RS0112265

13. Acetyl Coenzyme A Acp Transacylase, EC 2.3.1.38
   acyl carrier protein + Acetyl-CoA <=> Acetyl-ACP + CoA  (cytosol)
   Genes: B387_RS0101970 and B387_RS0101950

14. fatty-acyl-ACP hydrolase
   Decanoyl-ACP (n-C10:0ACP) + H2O <=> acyl carrier protein + caprate + H+  (cytosol)
   Genes: B387_RS0112265 or WP_000425487.1

15. Malonyl Coenzyme A-Acp Transacylase, EC 2.3.1.85
   acyl carrier protein + Malonyl-CoA <=> CoA + Malonyl-[acyl-carrier protein]  (cytosol)
   Genes: B387_RS0101965 or WP_000191342.1

16. (3S)-3-Hydroxyacyl-CoA:NAD+ oxidoreductase
   (S)-3-Hydroxyacyl-CoA + NAD+ <=> 3-Oxoacyl-CoA + H+ + NADH  (cytosol)
   Genes: B387_RS0106575 or B387_RS0119735

17. Palmitoyl Coenzyme A Hydrolase, EC 3.1.2.2
   clupanodonyl CoA + H2O => clupanodonic acid + CoA + H+  (cytosol)
   Genes: B387_RS0112265 or WP_000425487.1

18. Palmitoyl Coenzyme A Hydrolase, EC 3.1.2.2
   11Z,14Z,17Z-Eicosatrienoyl Coenzyme A + H2O => 11,14,17-Eicosatrienoic acid + CoA + H+  (cytosol)
   Genes: B387_RS0112265 or WP_000425487.1

19. Palmitoyl Coenzyme A Hydrolase, EC 3.1.2.2
   adrenyl coenzyme A + H2O => adrenic acid + CoA + H+  (cytosol)
   Genes: B387_RS0112265 or WP_000425487.1

20. Palmitoyl-CoA:retinol O-acyltransferase
   O2 + Palmitoyl-CoA (n-C16:0CoA) + All-trans-Retinol => Retinyl Palmitate + CoA + H2O  (cytosol)
   Genes: B387_RS0106320 or WP_000086692.1

21. (5-Glutamyl)-Peptide:Amino-Acid 5-Glutamyltransferase Arachidonic Acid Metabolism, EC 3.4.19.14
   H2O + leukotriene C4(2-) <=> L-glutamate + Leukotriene D4  (cytosol)
   Genes: WP_001113071.1